Transport, extracellular in Lactobacillus antri DSM 16041
Subsystem of AGORA 1.03 Lactobacillus antri DSM 16041, a genome-scale metabolic model of Lactobacillus antri DSM 16041. It holds 117 reactions and 69 genes.

1. 1,3-propanediol transporter via diffusion (13PPDt)
   Propane-1,3-diol [extracellular space] <-> Propane-1,3-diol [cytosol]

2. 4-Hydroxybenzoate transport via proton symport (4HBZt2)
   4-hydroxybenzoate [extracellular space] + H+ [extracellular space] <-> 4-hydroxybenzoate [cytosol] + H+ [cytosol]

3. Acetaldehyde Reversible Transport (ACALDt)
   acetaldehyde [extracellular space] <-> acetaldehyde [cytosol]

4. Acetate Reversible Transport via Proton Symport (ACt2r)
   acetate [extracellular space] + H+ [extracellular space] <-> acetate [cytosol] + H+ [cytosol]

5. L-alanyl-L-histidine transport via ABC system (ALAHISabc)
   L-alanyl-L-histidine [extracellular space] + ATP [cytosol] + H2O [cytosol] -> ADP [cytosol] + L-alanyl-L-histidine [cytosol] + H+ [cytosol] + phosphate [cytosol]

6. L-alanyl-L-threonine transport via ABC system (ALATHRabc)
   L-alanyl-L-threonine [extracellular space] + ATP [cytosol] + H2O [cytosol] -> ADP [cytosol] + L-alanyl-L-threonine [cytosol] + H+ [cytosol] + phosphate [cytosol]

7. L-Alanine Reversible Transport via Proton Symport (ALAt2r)
   L-alanine [extracellular space] + H+ [extracellular space] <-> L-alanine [cytosol] + H+ [cytosol]

8. Allatoin transport in via proton symport (ALLTNt2r)
   Allantoin [extracellular space] + H+ [extracellular space] <-> Allantoin [cytosol] + H+ [cytosol]
   Genes: 525309.3.peg.1577

9. L-arabinose transport via ABC system (ARBabc), EC 3.6.3.17
   L-arabinose [extracellular space] + ATP [cytosol] + H2O [cytosol] -> ADP [cytosol] + L-arabinose [cytosol] + H+ [cytosol] + phosphate [cytosol]

10. L-arginine transport via ABC system (ARGabc), EC 3.6.3.21
   L-argininium(1+) [extracellular space] + ATP [cytosol] + H2O [cytosol] -> ADP [cytosol] + L-argininium(1+) [cytosol] + H+ [cytosol] + phosphate [cytosol]

11. arsenobetaine transport in via ABC system (ARSENBabc)
   Arsenobetaine [extracellular space] + ATP [cytosol] + H2O [cytosol] -> ADP [cytosol] + Arsenobetaine [cytosol] + H+ [cytosol] + phosphate [cytosol]
   Genes: 525309.3.peg.676

12. L-asparagine transport via ABC system (ASNabc)
   L-asparagine [extracellular space] + ATP [cytosol] + H2O [cytosol] -> ADP [cytosol] + L-asparagine [cytosol] + H+ [cytosol] + phosphate [cytosol]

13. Biotin transport via ABC system (BTNabc)
   ATP [cytosol] + Biotin [extracellular space] + H2O [cytosol] -> ADP [cytosol] + Biotin [cytosol] + H+ [cytosol] + phosphate [cytosol]
   Genes: 525309.3.peg.1749

14. cadmium transport out via ABC system (CD2abc1), EC 3.6.3.3, 3.6.3.46
   ATP [cytosol] + Cadmium [cytosol] + H2O [cytosol] -> ADP [cytosol] + Cadmium [extracellular space] + H+ [cytosol] + phosphate [cytosol]
   Genes: 525309.3.peg.1699

15. cadmium transport out via antiport, reversible (CD2t6r)
   Cadmium [cytosol] + H+ [extracellular space] + potassium [extracellular space] <-> Cadmium [extracellular space] + H+ [cytosol] + potassium [cytosol]
   Genes: 525309.3.peg.834

16. potassium transport via uniport reversible (facilitated diffusion) (Kt1r)
   potassium [extracellular space] <-> potassium [cytosol]
   Genes: 525309.3.peg.1831

17. potassium proton antiporter irreversible (Kt3)
   H+ [extracellular space] + potassium [cytosol] -> H+ [cytosol] + potassium [extracellular space]
   Genes: 525309.3.peg.775 and 525309.3.peg.776

18. Zinc transport out via antiport (ZN2t4)
   H+ [extracellular space] + potassium [extracellular space] + Zinc [cytosol] <-> H+ [cytosol] + potassium [cytosol] + Zinc [extracellular space]
   Genes: 525309.3.peg.834

19. zinc transport via ABC system (ZNabc), EC 3.6.3.5
   ATP [cytosol] + H2O [cytosol] + Zinc [extracellular space] -> ADP [cytosol] + H+ [cytosol] + phosphate [cytosol] + Zinc [cytosol]
   Genes: 525309.3.peg.1962 and 525309.3.peg.1963 and 525309.3.peg.1964

20. cellobiose transport via PEPPyr PTS (CELBpts)
   cellobiose [extracellular space] + Phosphoenolpyruvate [cytosol] -> 6-Phospho-beta-D-glucosyl-(1,4)-D-glucose [cytosol] + pyruvate [cytosol]
   Genes: 525309.3.peg.249

21. L-cysteinylglycine transport via ABC system (CGLYabc)
   ATP [cytosol] + L-cysteinylglycine [extracellular space] + H2O [cytosol] -> ADP [cytosol] + L-cysteinylglycine [cytosol] + H+ [cytosol] + phosphate [cytosol]

22. citrate-ca2[c]:H+ symporter (CITCAt)
   calcium(2+) [extracellular space] + Citrate [extracellular space] + H+ [extracellular space] <-> calcium(2+) [cytosol] + Citrate [cytosol] + H+ [cytosol]

23. CO2 Transporter via Diffusion (CO2t)
   CO2 [extracellular space] <-> CO2 [cytosol]

24. cytosine transport in via proton symport (CSNt2)
   cytosine [extracellular space] + H+ [extracellular space] -> cytosine [cytosol] + H+ [cytosol]
   Genes: 525309.3.peg.1577

25. Crotono-betaine ABC transport (CTBTabc)
   ATP [cytosol] + crotonobetaine [extracellular space] + H2O [cytosol] -> ADP [cytosol] + crotonobetaine [cytosol] + H+ [cytosol] + phosphate [cytosol]
   Genes: 525309.3.peg.676

26. L-cysteine reversible transport via proton symport (CYSt2r)
   L-cysteine [extracellular space] + H+ [extracellular space] <-> L-cysteine [cytosol] + H+ [cytosol]

27. Cobalt transport via ABC system (Coabc)
   ATP [cytosol] + Co2+ [extracellular space] + H2O [cytosol] -> ADP [cytosol] + Co2+ [cytosol] + H+ [cytosol] + phosphate [cytosol]

28. diacetyl transport out via proton antiport (DACTt3)
   Diacetyl [cytosol] + H+ [extracellular space] -> Diacetyl [extracellular space] + H+ [cytosol]

29. D-Alanine Transport via Proton Symport (DALAt2r)
   D-alanine [extracellular space] + H+ [extracellular space] <-> D-alanine [cytosol] + H+ [cytosol]
   Genes: (525309.3.peg.1148 and 525309.3.peg.1149) or 525309.3.peg.1766 or 525309.3.peg.1766

30. Fatty acid (dodecanoate) transport via facilitated irreversible diffusion (DDCAt)
   laurate [extracellular space] <-> laurate [cytosol]

31. 2-dehydro-3-deoxy-D-gluconate transport via proton symport, reversible (DDGLCNt2r)
   2-Dehydro-3-deoxy-D-gluconate [extracellular space] + H+ [extracellular space] <-> 2-Dehydro-3-deoxy-D-gluconate [cytosol] + H+ [cytosol]
   Genes: 525309.3.peg.1871

32. Dextrin uptake via ABC transporter (DEXTRINabc)
   ATP [cytosol] + Dextrin [extracellular space] + H2O [cytosol] -> ADP [cytosol] + Dextrin [cytosol] + H+ [cytosol] + phosphate [cytosol]

33. Deoxyribose transport via ABC system (DRIBabc)
   ATP [cytosol] + 2-deoxy-D-ribose [extracellular space] + H2O [cytosol] -> ADP [cytosol] + 2-deoxy-D-ribose [cytosol] + H+ [cytosol] + phosphate [cytosol]
   Genes: 525309.3.peg.319

34. d_Serine transport via proton symport (DSERt2r)
   H+ [extracellular space] + D-serine [extracellular space] <-> H+ [cytosol] + D-serine [cytosol]
   Genes: (525309.3.peg.1148 and 525309.3.peg.1149) or 525309.3.peg.1766

35. D-Lactate Transport via Proton Symport (D_LACt2)
   H+ [extracellular space] + (R)-lactate [extracellular space] <-> H+ [cytosol] + (R)-lactate [cytosol]

36. Ethanol Reversible Transport (ETOHt)
   ethanol [extracellular space] <-> ethanol [cytosol]

37. iron (II) transport via ABC system (FE2abc)
   ATP [cytosol] + Fe2+ [extracellular space] + H2O [cytosol] -> ADP [cytosol] + Fe2+ [cytosol] + H+ [cytosol] + phosphate [cytosol]
   Genes: 525309.3.peg.1945

38. iron (III) transport via ABC system (FE3abc), EC 3.6.3.30
   ATP [cytosol] + Fe3+ [extracellular space] + H2O [cytosol] -> ADP [cytosol] + Fe3+ [cytosol] + H+ [cytosol] + phosphate [cytosol]

39. formate transport via diffusion (FORt)
   Formate [extracellular space] <-> Formate [cytosol]

40. D-fructose transport in via proton symport reversible (FRUt2r)
   D-Fructose [extracellular space] + H+ [extracellular space] <-> D-Fructose [cytosol] + H+ [cytosol]

41. Galactitol transport via PEP:Pyr PTS (GALTpts)
   galactitol [extracellular space] + Phosphoenolpyruvate [cytosol] -> Galactitol 1-phosphate [cytosol] + pyruvate [cytosol]
   Genes: (525309.3.peg.1088 and 525309.3.peg.1594 and 525309.3.peg.1877) or (525309.3.peg.1594 and 525309.3.peg.1595 and 525309.3.peg.1877)

42. D-galactose transport via ABC system (GALabc), EC 3.6.3.17
   ATP [cytosol] + D-Galactose [extracellular space] + H2O [cytosol] -> ADP [cytosol] + D-Galactose [cytosol] + H+ [cytosol] + phosphate [cytosol]

43. D-Galactose Transport via Proton Symport (GALt2_2)
   D-Galactose [extracellular space] + 2 H+ [extracellular space] <-> D-Galactose [cytosol] + 2 H+ [cytosol]
   Genes: 525309.3.peg.318

44. gbbtn[c] ABC transport (GBBTNabc)
   ATP [cytosol] + gamma-butyrobetaine [extracellular space] + H2O [cytosol] -> ADP [cytosol] + gamma-butyrobetaine [cytosol] + H+ [cytosol] + phosphate [cytosol]
   Genes: 525309.3.peg.676

45. D-gluconate transport via proton symport, reversible (GLCNt2r)
   D-gluconate [extracellular space] + H+ [extracellular space] <-> D-gluconate [cytosol] + H+ [cytosol]
   Genes: 525309.3.peg.59

46. D-glucose transport via ABC system (GLCabc), EC 3.6.3.17
   ATP [cytosol] + D-glucose [extracellular space] + H2O [cytosol] -> ADP [cytosol] + D-glucose [cytosol] + H+ [cytosol] + phosphate [cytosol]

47. D-glucose transport in via proton symport (GLCt2)
   D-glucose [extracellular space] + H+ [extracellular space] -> D-glucose [cytosol] + H+ [cytosol]
   Genes: 525309.3.peg.318

48. L-glutamine transport via ABC system (GLNabc), EC 3.6.3.21
   ATP [cytosol] + L-glutamine [extracellular space] + H2O [cytosol] -> ADP [cytosol] + L-glutamine [cytosol] + H+ [cytosol] + phosphate [cytosol]
   Genes: 525309.3.peg.1150

49. 4-aminobutyrate/glutamate antiport (GLUABUTt7)
   4-Aminobutanoate [cytosol] + L-glutamate(1-) [extracellular space] <-> 4-Aminobutanoate [extracellular space] + L-glutamate(1-) [cytosol]
   Genes: 525309.3.peg.905

50. L-glutamate transport via proton symport, reversible (GLUt2r)
   L-glutamate(1-) [extracellular space] + H+ [extracellular space] <-> L-glutamate(1-) [cytosol] + H+ [cytosol]
   Genes: 525309.3.peg.1365

51. Glycine betaine transport via ABC system (GLYBabc)
   ATP [cytosol] + glycine betaine [extracellular space] + H2O [cytosol] -> ADP [cytosol] + glycine betaine [cytosol] + H+ [cytosol] + phosphate [cytosol]
   Genes: 525309.3.peg.675 and 525309.3.peg.676

52. Glycerol Transport via Channel (GLYCt)
   Glycerol [cytosol] <-> Glycerol [extracellular space]
   Genes: 525309.3.peg.543

53. Glycine Reversible Transport via Proton Symport (GLYt2r)
   Glycine [extracellular space] + H+ [extracellular space] <-> Glycine [cytosol] + H+ [cytosol]
   Genes: (525309.3.peg.1148 and 525309.3.peg.1149) or 525309.3.peg.1766

54. H2O Transport via Diffusion (H2Ot)
   H2O [extracellular space] <-> H2O [cytosol]

55. hydrogen transport (H2td)
   Hydrogen [cytosol] <-> Hydrogen [extracellular space]

56. Fatty Acid Transport via Diffusion (HDCAtr)
   Hexadecanoate (n-C16:0) [extracellular space] <-> Hexadecanoate (n-C16:0) [cytosol]

57. Mercury (Hg+2) ABC transporter (HG2abc)
   ATP [cytosol] + H2O [cytosol] + Hg2+ [cytosol] -> ADP [cytosol] + H+ [cytosol] + Hg2+ [extracellular space] + phosphate [cytosol]
   Genes: 525309.3.peg.1699

58. L-histidine reversible transport via proton symport (HISt2r)
   H+ [extracellular space] + L-histidine [extracellular space] <-> H+ [cytosol] + L-histidine [cytosol]

59. L-isoleucine reversible transport via proton symport (ILEt2r)
   H+ [extracellular space] + L-isoleucine [extracellular space] <-> H+ [cytosol] + L-isoleucine [cytosol]
   Genes: 525309.3.peg.1389 or 525309.3.peg.1438 or 525309.3.peg.632

60. Indole-3-acetate transport in via proton symport reversible (IND3ACt2r)
   H+ [extracellular space] + indole-3-acetate [extracellular space] <-> H+ [cytosol] + indole-3-acetate [cytosol]

61. Transport of Inositol via Proton Symport (INSTt2r)
   H+ [extracellular space] + myo-inositol [extracellular space] <-> H+ [cytosol] + myo-inositol [cytosol]
   Genes: 525309.3.peg.1857 or 525309.3.peg.75 or 525309.3.peg.80

62. lactose transport via ABC system (import) (LCTSabc)
   ATP [cytosol] + H2O [cytosol] + Lactose [extracellular space] -> ADP [cytosol] + H+ [cytosol] + Lactose [cytosol] + phosphate [cytosol]

63. Lactose transport via proton symport (LCTSt)
   H+ [extracellular space] + Lactose [extracellular space] <-> H+ [cytosol] + Lactose [cytosol]
   Genes: 525309.3.peg.342

64. L-leucine reversible transport via proton symport (LEUt2r)
   H+ [extracellular space] + L-leucine [extracellular space] <-> H+ [cytosol] + L-leucine [cytosol]
   Genes: 525309.3.peg.1389 or 525309.3.peg.1438 or 525309.3.peg.632

65. L-lysine reversible transport via proton symport (LYSt2r)
   H+ [extracellular space] + L-lysinium(1+) [extracellular space] <-> H+ [cytosol] + L-lysinium(1+) [cytosol]
   Genes: 525309.3.peg.1002 or 525309.3.peg.839

66. L-Lactate Reversible Transport via Proton Symport (L_LACt2r)
   H+ [extracellular space] + (S)-lactate [extracellular space] <-> H+ [cytosol] + (S)-lactate [cytosol]

67. maltose transport via ABC system (MALTabc), EC 3.6.3.19
   ATP [cytosol] + H2O [cytosol] + Maltose [extracellular space] -> ADP [cytosol] + H+ [cytosol] + Maltose [cytosol] + phosphate [cytosol]

68. mannotriose transport via ABC transporter (MANTRabc)
   ATP [cytosol] + H2O [cytosol] + mannotriose (beta-1,4) [extracellular space] -> ADP [cytosol] + H+ [cytosol] + mannotriose (beta-1,4) [cytosol] + phosphate [cytosol]

69. melibiose transport via ABC system (import) (MELIBabc)
   ATP [cytosol] + H2O [cytosol] + Melibiose [extracellular space] -> ADP [cytosol] + H+ [cytosol] + Melibiose [cytosol] + phosphate [cytosol]

70. D-methionine transport via ABC system (METDabc)
   ATP [cytosol] + H2O [cytosol] + D-Methionine [extracellular space] -> ADP [cytosol] + H+ [cytosol] + D-Methionine [cytosol] + phosphate [cytosol]
   Genes: (525309.3.peg.1213 and 525309.3.peg.1215) or (525309.3.peg.1879 and 525309.3.peg.1881)

71. L-methionine S-oxide transport via ABC system (METSOX1abc)
   ATP [cytosol] + H2O [cytosol] + L-Methionine Sulfoxide [extracellular space] -> ADP [cytosol] + H+ [cytosol] + L-Methionine Sulfoxide [cytosol] + phosphate [cytosol]
   Genes: (525309.3.peg.1213 and 525309.3.peg.1215) or (525309.3.peg.1879 and 525309.3.peg.1881)

72. L-methionine-S-oxide reductase, reversible (METSOXR1r)
   L-Methionine Sulfoxide + Reduced thioredoxin <-> H2O + L-methionine + Oxidized thioredoxin  (cytosol)
   Genes: 525309.3.peg.1757 or 525309.3.peg.48

73. L-methionine R-oxide transport via ABC system (METSOX2abc)
   ATP [cytosol] + H2O [cytosol] + L-methionine-R-sulfoxide [extracellular space] -> ADP [cytosol] + H+ [cytosol] + L-methionine-R-sulfoxide [cytosol] + phosphate [cytosol]
   Genes: (525309.3.peg.1213 and 525309.3.peg.1215) or (525309.3.peg.1879 and 525309.3.peg.1881)

74. L-methionine transport via ABC system (METabc)
   ATP [cytosol] + H2O [cytosol] + L-methionine [extracellular space] -> ADP [cytosol] + H+ [cytosol] + L-methionine [cytosol] + phosphate [cytosol]
   Genes: (525309.3.peg.1213 and 525309.3.peg.1215) or (525309.3.peg.1879 and 525309.3.peg.1881)

75. magnesium transport via ABC system (MG2abc), EC 3.6.3.2
   ATP [cytosol] + H2O [cytosol] + magnesium [extracellular space] -> ADP [cytosol] + H+ [cytosol] + magnesium [cytosol] + phosphate [cytosol]

76. manganese transport in via proton symport (MNt2)
   H+ [extracellular space] + Mn2+ [extracellular space] -> H+ [cytosol] + Mn2+ [cytosol]
   Genes: 525309.3.peg.1309 or 525309.3.peg.1866

77. Nicotinic acid transport in via ABC transporter (NACabc)
   ATP [cytosol] + H2O [cytosol] + Nicotinate [extracellular space] -> ADP [cytosol] + H+ [cytosol] + Nicotinate [cytosol] + phosphate [cytosol]

78. Sodium Proton Antiporter (H:Na Is 1:1) (NAt3_1)
   H+ [extracellular space] + Sodium [cytosol] <-> H+ [cytosol] + Sodium [extracellular space]
   Genes: 525309.3.peg.1402 or 525309.3.peg.1402

79. Transport of Ammonium ion (NH4tb)
   Ammonium [extracellular space] <-> Ammonium [cytosol]

80. NMN permease (NMNP)
   NMN [extracellular space] -> NMN [cytosol]
   Genes: 525309.3.peg.23

81. nitrate transport in via proton symport (NO3t2)
   H+ [extracellular space] + Nitrate [extracellular space] -> H+ [cytosol] + Nitrate [cytosol]
   Genes: 525309.3.peg.1635

82. O2 Transport (Diffusion) (O2t)
   O2 [extracellular space] <-> O2 [cytosol]

83. Fatty Acid Transport via Diffusion (OCDCAtr)
   octadecanoate (n-C18:0) [extracellular space] <-> octadecanoate (n-C18:0) [cytosol]

84. Lead (Pb+2) ABC transporter (PBt)
   ATP [cytosol] + H2O [cytosol] + Lead [cytosol] -> ADP [cytosol] + H+ [cytosol] + Lead [extracellular space] + phosphate [cytosol]
   Genes: 525309.3.peg.1699

85. L-phenylalanine reversible transport via proton symport (PHEt2r)
   H+ [extracellular space] + L-phenylalanine [extracellular space] <-> H+ [cytosol] + L-phenylalanine [cytosol]

86. phosphate transport via ABC system (PIabc), EC 3.6.3.27
   ATP [cytosol] + H2O [cytosol] + phosphate [extracellular space] -> ADP [cytosol] + H+ [cytosol] + 2 phosphate [cytosol]
   Genes: 525309.3.peg.1277 and 525309.3.peg.1278 and 525309.3.peg.1279 and 525309.3.peg.1280

87. Pantothenate sodium symporter (PNTOt4)
   Sodium [extracellular space] + (R)-Pantothenate [extracellular space] -> Sodium [cytosol] + (R)-Pantothenate [cytosol]

88. L-proline transport via ABC system (PROabc)
   ATP [cytosol] + H2O [cytosol] + L-proline [extracellular space] -> ADP [cytosol] + H+ [cytosol] + phosphate [cytosol] + L-proline [cytosol]
   Genes: 525309.3.peg.675

89. Putrescine-ABC transport (PTRCabc), EC 3.6.3.31
   ATP [cytosol] + H2O [cytosol] + Putrescine [extracellular space] -> ADP [cytosol] + H+ [cytosol] + phosphate [cytosol] + Putrescine [cytosol]
   Genes: 525309.3.peg.1451 and 525309.3.peg.1452 and 525309.3.peg.1453 and 525309.3.peg.1454

90. Transport of Pyridoxal (PYDXtr)
   Pyridoxal [extracellular space] <-> Pyridoxal [cytosol]

91. raffinose transport via ABC system (import) (RAFFabc)
   ATP [cytosol] + H2O [cytosol] + Raffinose [extracellular space] -> ADP [cytosol] + H+ [cytosol] + phosphate [cytosol] + Raffinose [cytosol]

92. riboflavin transport in via proton symport reversible (RIBFLVt2r)
   H+ [extracellular space] + Riboflavin [extracellular space] <-> H+ [cytosol] + Riboflavin [cytosol]
   Genes: 525309.3.peg.598

93. L-serine reversible transport via proton symport (SERt2r)
   H+ [extracellular space] + L-serine [extracellular space] <-> H+ [cytosol] + L-serine [cytosol]
   Genes: (525309.3.peg.1148 and 525309.3.peg.1149) or 525309.3.peg.1766

94. sulfate transport in via proton symport (SO4t2)
   H+ [extracellular space] + sulfate [extracellular space] <-> H+ [cytosol] + sulfate [cytosol]

95. spermidine transport via ABC system (SPMDabc), EC 3.6.3.31
   ATP [cytosol] + H2O [cytosol] + Spermidine [extracellular space] -> ADP [cytosol] + H+ [cytosol] + phosphate [cytosol] + Spermidine [cytosol]
   Genes: 525309.3.peg.1451 and 525309.3.peg.1452 and 525309.3.peg.1453 and 525309.3.peg.1454

96. stachyose transport via ABC system (import) (STYSabc)
   ATP [cytosol] + H2O [cytosol] + Stachyose [extracellular space] -> ADP [cytosol] + H+ [cytosol] + phosphate [cytosol] + Stachyose [cytosol]

97. succinate transport via proton symport (SUCCt2r)
   H+ [extracellular space] + Succinate [extracellular space] <-> H+ [cytosol] + Succinate [cytosol]

98. sucrose transport in via proton symport (SUCRt2)
   H+ [extracellular space] + Sucrose [extracellular space] -> H+ [cytosol] + Sucrose [cytosol]

99. thiamine transport via ABC system (THMabc)
   ATP [cytosol] + H2O [cytosol] + Thiamin [extracellular space] -> ADP [cytosol] + H+ [cytosol] + phosphate [cytosol] + Thiamin [cytosol]
   Genes: (525309.3.peg.1404 and 525309.3.peg.1405) or (525309.3.peg.2045 and 525309.3.peg.2046)

100. Thiamine Transport in via Proton Antiport (THMt3)
   H+ [cytosol] + Thiamin [extracellular space] <-> H+ [extracellular space] + Thiamin [cytosol]
   Genes: 525309.3.peg.1577

101. L-threonine reversible transport via proton symport (THRt2r)
   H+ [extracellular space] + L-threonine [extracellular space] <-> H+ [cytosol] + L-threonine [cytosol]

102. L-tryptophan reversible transport via proton symport (TRPt2r)
   H+ [extracellular space] + L-tryptophan [extracellular space] <-> H+ [cytosol] + L-tryptophan [cytosol]

103. Tetradecanoate (Transport) (TTDCAtr)
   tetradecanoate (n-C14:0) [extracellular space] <-> tetradecanoate (n-C14:0) [cytosol]

104. L-Tyrosine Transport (TYRt)
   L-tyrosine [extracellular space] <-> L-tyrosine [cytosol]

105. uracil transport in via proton symport (URAt2)
   H+ [extracellular space] + uracil [extracellular space] -> H+ [cytosol] + uracil [cytosol]
   Genes: 525309.3.peg.1577

106. Urea Transport via Facilitate Diffusion (UREAt)
   Urea [extracellular space] <-> Urea [cytosol]

107. L-valine reversible transport via proton symport (VALt2r)
   H+ [extracellular space] + L-valine [extracellular space] <-> H+ [cytosol] + L-valine [cytosol]
   Genes: 525309.3.peg.1389 or 525309.3.peg.1438 or 525309.3.peg.632

108. xanthine transport in via proton symport (XANt2)
   H+ [extracellular space] + Xanthine [extracellular space] -> H+ [cytosol] + Xanthine [cytosol]
   Genes: 525309.3.peg.874

109. D-Xylose Reversible Transport (XYLt)
   aldehydo-D-xylose [extracellular space] <-> aldehydo-D-xylose [cytosol]
   Genes: 525309.3.peg.336 or 525309.3.peg.403 or (525309.3.peg.406 and 525309.3.peg.408)

110. Major Facilitator (Mfs) Tcdb:2.A.18.6.3 (r1144)
   L-glutamate(1-) [extracellular space] + Sodium [extracellular space] -> L-glutamate(1-) [cytosol] + Sodium [cytosol]
   Genes: 525309.3.peg.1365

111. Major Facilitator(MFS) TCDB:2.A.1.14.6 (r2137)
   Chloride [extracellular space] <-> Chloride [cytosol]
   Genes: 525309.3.peg.42

112. Copper transport via ABC system (Cuabc), EC 3.6.3.4
   ATP [cytosol] + Cu2+ [extracellular space] + H2O [cytosol] -> ADP [cytosol] + Cu2+ [cytosol] + H+ [cytosol] + phosphate [cytosol]
   Genes: 525309.3.peg.1699

113. Copper export via ATPase (Cut1), EC 3.6.3, 3.6.3.4
   ATP [cytosol] + Cu2+ [cytosol] + H2O [cytosol] -> ADP [cytosol] + Cu2+ [extracellular space] + H+ [cytosol] + phosphate [cytosol]
   Genes: 525309.3.peg.1699

114. nitrite transport in via proton symport, reversible (NO2t2r)
   H+ [extracellular space] + Nitrite [extracellular space] <-> H+ [cytosol] + Nitrite [cytosol]
   Genes: 525309.3.peg.1635

115. nitrate transport in via nitrite antiport (NO3t7)
   Nitrite [cytosol] + Nitrate [extracellular space] -> Nitrite [extracellular space] + Nitrate [cytosol]
   Genes: HMPREF0494_1247

116. D-ribose transport out via ABC system (RIBABCte)
   ATP [cytosol] + H2O [cytosol] + D-ribose [cytosol] -> ADP [cytosol] + H+ [cytosol] + phosphate [cytosol] + D-ribose [extracellular space]
   Genes: 525309.3.peg.319

117. D-ribose transport via ABC system (RIBabc), EC 3.6.3.17
   ATP [cytosol] + H2O [cytosol] + D-ribose [extracellular space] -> ADP [cytosol] + H+ [cytosol] + phosphate [cytosol] + D-ribose [cytosol]
   Genes: 525309.3.peg.319

Genes: 525309.3.peg.1577, 525309.3.peg.676, 525309.3.peg.1749, 525309.3.peg.1699, 525309.3.peg.834, 525309.3.peg.249, 525309.3.peg.1148, 525309.3.peg.1149, 525309.3.peg.1766, 525309.3.peg.1871, 525309.3.peg.319, 525309.3.peg.1945, 525309.3.peg.1088, 525309.3.peg.1594, 525309.3.peg.1877, 525309.3.peg.1595, 525309.3.peg.318, 525309.3.peg.59, 525309.3.peg.1150, 525309.3.peg.905, 525309.3.peg.1365, 525309.3.peg.675, 525309.3.peg.543, 525309.3.peg.1389, 525309.3.peg.1438, 525309.3.peg.632, 525309.3.peg.1857, 525309.3.peg.75, 525309.3.peg.80, 525309.3.peg.1831, 525309.3.peg.775, 525309.3.peg.776, 525309.3.peg.342, 525309.3.peg.1002, 525309.3.peg.839, 525309.3.peg.1213, 525309.3.peg.1215, 525309.3.peg.1879, 525309.3.peg.1881, 525309.3.peg.1757, 525309.3.peg.48, 525309.3.peg.1309, 525309.3.peg.1866, 525309.3.peg.1402, 525309.3.peg.23, 525309.3.peg.1635, HMPREF0494_1247, 525309.3.peg.1277, 525309.3.peg.1278, 525309.3.peg.1279, 525309.3.peg.1280, 525309.3.peg.1451, 525309.3.peg.1452, 525309.3.peg.1453, 525309.3.peg.1454, 525309.3.peg.598, 525309.3.peg.1404, 525309.3.peg.1405, 525309.3.peg.2045, 525309.3.peg.2046, 525309.3.peg.874, 525309.3.peg.336, 525309.3.peg.403, 525309.3.peg.406, 525309.3.peg.408, 525309.3.peg.1962, 525309.3.peg.1963, 525309.3.peg.1964, 525309.3.peg.42